The Consensus Genome-Scale Metabolic Model of Yeast (saranicolesousa/S4WC): Valine, leucine and isoleucine metabolism
Organism: Saccharomyces cerevisiae S288C
23 reactions and 12 genes.

- 2-oxobutanoate + H+ + pyruvate → (S)-2-acetyl-2-hydroxybutanoate + CO2 in the mitochondrion. 2-aceto-2-hydroxybutanoate synthase (EC 2.2.1.6), encoded by (ILV6 and ILV2) or ILV2. PMID 8972574.
- (S)-2-acetyl-2-hydroxybutanoate + H+ + NADPH → (2R,3R)-2,3-dihydroxy-3-methylpentanoate + NADP(+) in the mitochondrion. ketol-acid reductoisomerase (2-aceto-2-hydroxybutanoate) (EC 1.1.1.86), encoded by ILV5. PMID 3027658.
- (2R,3R)-2,3-dihydroxy-3-methylpentanoate → (S)-3-methyl-2-oxopentanoate + H2O in the mitochondrion. dihydroxy-acid dehydratase (2,3-dihydroxy-3-methylpentanoate) (EC 4.2.1.9), encoded by ILV3. PMID 14576278.
- 2-oxoglutarate + L-isoleucine ⇌ (S)-3-methyl-2-oxopentanoate + L-glutamate in the mitochondrion. isoleucine transaminase (EC 2.6.1.42), encoded by BAT1. PMID 8798704.
- 2-oxoglutarate + L-leucine ⇌ 4-methyl-2-oxopentanoate + L-glutamate in the mitochondrion. leucine transaminase (EC 2.6.1.42), encoded by BAT1. PMID 8798704.
- 2-oxoglutarate + L-valine ⇌ 3-methyl-2-oxobutanoate + L-glutamate in the mitochondrion. valine transaminase, mitochondiral (EC 2.6.1.42), encoded by BAT1. PMID 9748245.
- 3-methyl-2-oxobutanoate + acetyl-CoA + H2O → 2-isopropylmalate + CoA + H+ in the mitochondrion. 2-isopropylmalate synthase (EC 2.3.3.13), encoded by LEU4. PMID 6090272.
- (2S)-2-isopropyl-3-oxosuccinate + H+ → 4-methyl-2-oxopentanoate + CO2 in the mitochondrion. 2-oxo-4-methyl-3-carboxypentanoate decarboxylation (EC 2.6.1.42), no gene assigned.
- (2R,3S)-3-isopropylmalate ⇌ 2-isopropylmaleic acid + H2O in the cytoplasm. 3-isopropylmalate dehydratase (EC 4.2.1.33), encoded by LEU1. PMID 3071717.
- 2-isopropylmaleic acid + H2O ⇌ 2-isopropylmalate in the cytoplasm. 2-isopropylmalate hydratase (EC 4.2.1.33), encoded by LEU1. PMID 3071717.
- (2R,3S)-3-isopropylmalate + NAD → (2S)-2-isopropyl-3-oxosuccinate + H+ + NADH in the cytoplasm. 3-isopropylmalate dehydrogenase (EC 1.1.1.85), encoded by LEU2. PMID 6297759.
- (2S)-2-isopropyl-3-oxosuccinate + H+ → 4-methyl-2-oxopentanoate + CO2 in the cytoplasm. 2-oxo-4-methyl-3-carboxypentanoate decarboxylation (EC 2.6.1.42), no gene assigned.
- 2-oxoglutarate + L-leucine ⇌ 4-methyl-2-oxopentanoate + L-glutamate in the cytoplasm. leucine transaminase (EC 2.6.1.42), encoded by BAT2. PMID 9748245.
- 2-oxoglutarate + L-isoleucine ⇌ (S)-3-methyl-2-oxopentanoate + L-glutamate in the cytoplasm. isoleucine transaminase (EC 2.6.1.42), encoded by BAT2. PMID 8798704.
- 2-oxoglutarate + L-valine ⇌ 3-methyl-2-oxobutanoate + L-glutamate in the cytoplasm. valine transaminase (EC 2.6.1.42), encoded by BAT2. PMID 9748245.
- 3-methyl-2-oxobutanoate + acetyl-CoA + H2O → 2-isopropylmalate + CoA + H+ in the cytoplasm. 2-isopropylmalate synthase (EC 2.3.3.13), encoded by LEU4 or LEU9. PMID 6090272.
- H+ + 2 pyruvate → 2-acetyllactic acid + CO2 in the mitochondrion. acetolactate synthase (EC 2.2.1.6), encoded by (ILV6 and ILV2) or ILV2. PMID 8972574.
- 2-acetyllactic acid + H+ + NADPH → (R)-2,3-dihydroxy-3-methylbutanoate + NADP(+) in the mitochondrion. acetohydroxy acid isomeroreductase (EC 1.1.1.86), encoded by ILV5. PMID 8972574.
- (R)-2,3-dihydroxy-3-methylbutanoate → 3-methyl-2-oxobutanoate + H2O in the mitochondrion. dihydroxy-acid dehydratase (2,3-dihydroxy-3-methylbutanoate) (EC 4.2.1.9), encoded by ILV3. PMID 14576278.
- H2O + 3-hydroxy-2-methylpropanoyl-CoA → CoA + H+ + 3-hydroxy-2-methylpropanoate in the mitochondrion. 3-Hydroxy-2-methylpropanoyl-CoA hydrolase (EC 3.1.2.4), encoded by EHD3. added after new annotation (PR #142) | rxnDirection curated (PR #227)
- H2O + NAD + (S)-Methylmalonate semialdehyde ⇌ 2 H+ + NADH + Methylmalonate in the cytoplasm. (S)-Methylmalonate semialdehyde:NAD+ oxidoreductase (EC 1.2.1.3), encoded by HFD1. added after new annotation (PR #142)
- NAD + (2R,3S)-3-methylmalate → 2-oxobutanoate + CO2 + NADH in the cytoplasm. (2R,3S)-3-methylmalate:NAD+ oxidoreductase (EC 1.1.1.-, 1.1.1.85), no gene assigned. metabolites observed in metabolomics data (PR #156)
- H2O + 3-hydroxyisobutyryl-CoA ⇌ CoA + H+ + 3-hydroxyisobutyrate in the mitochondrion. (S)-3-hydroxyisobutyryl-CoA hydrolase (EC 3.1.2.4), encoded by EHD3. New rxns from databases curation (PR #304)